Leptolyngbya_sp.O-77 (paromita98/RECONSTRUCTION-OF-GENOME-SCALE-METABOLIC-MODEL): starch biosynthesis
Organism: an organism or community that the file does not name
14 reactions and 6 genes.

- ATP + Glucose-1-phosphate ⇌ PPi + ADPglucose in the cytosol. ATP:alpha-D-glucose-1-phosphate adenylyltransferase (EC 2.7.7.27), encoded by NZ_AP017367_1_4816153_4817430. KEGG R00948; MetaNetX MNXR100243.
- ADPglucose + glycogen(n-1) → ADP + Glycogen in the cytosol. glycogen synthase (ADPGlc) (EC 2.4.1.21), encoded by NZ_AP017367_1_2290445_2291911 or NZ_AP017367_1_696892_698196.
- Amylose ⇌ Glycogen in the cytosol. 1,4-alpha-glucan branching enzyme (EC 2.4.1.18), encoded by NZ_AP017367_1_273839_276073.
- Glucose-1-phosphate ⇌ D-glucose-6-phosphate in the cytosol. alpha-D-Glucose 1-phosphate 1,6-phosphomutase (EC 5.4.2.2, 2.7.5.1), encoded by NZ_AP017367_1_5402901_5401276. KEGG R08639; MetaNetX MNXR102548.
- D-glucose-6-phosphate ⇌ D-fructose-6-phosphate in the cytosol. D-glucose-6-phosphate aldose-ketose-isomerase (EC 5.3.1.9), encoded by NZ_AP017367_1_1253270_1251738. KEGG R00771; MetaNetX MNXR106678.
- beta-D-Glucose 6-phosphate ⇌ D-fructose-6-phosphate in the cytosol. beta-D-Glucose 6-phosphate ketol-isomerase (EC 5.3.1.9), encoded by NZ_AP017367_1_1253270_1251738.
- D-glucose-6-phosphate ⇌ beta-D-Glucose 6-phosphate in the cytosol. alpha-D-Glucose 6-phosphate ketol-isomerase (EC 5.3.1.9), encoded by NZ_AP017367_1_1253270_1251738.
- Glucose-1-phosphate ⇌ beta-D-Glucose 6-phosphate in the cytosol. alpha-D-glucose 1,6-phosphomutase (EC 5.4.2.2, 2.7.5.1), encoded by NZ_AP017367_1_5402901_5401276.
- Ribose 1-phosphate ⇌ ribose-5-phosphate in the cytosol. D-Ribose 1,5-phosphomutase (EC 5.4.2.2, 2.7.5.1), encoded by NZ_AP017367_1_5402901_5401276. MetaNetX MNXR106810.
- alpha-D-Hexose 1-phosphate ⇌ alpha-D-Hexose 6-phosphate in the cytosol. alpha-D-Hexose 1-phosphate 1,6-phosphomutase (EC 5.4.2.2, 2.7.5.1), encoded by NZ_AP017367_1_5402901_5401276. KEGG R03319; MetaNetX MNXR108091.
- branching glycogen → Glycogen in the cytosol. 1,4-alpha-glucan branching enzyme (glycogen -> bglycogen) (EC 2.4.1.18), encoded by NZ_AP017367_1_273839_276073.
- Ribose 1-phosphate ⇌ alpha-D-Ribose 5-phosphate in the cytosol. D-Ribose 1,5-phosphomutase (EC 5.4.2.2, 2.7.5.1), encoded by NZ_AP017367_1_5402901_5401276.
- 6-O-phosphonato-alpha-D-glucopyranose ⇌ 6-O-phosphonato-beta-D-fructofuranose in the cytosol. alpha-D-Glucose 6-phosphate ketol-isomerase (EC 5.3.1.9), encoded by NZ_AP017367_1_1253270_1251738.
- H2O + 4 ATP + 4 Glucose-1-phosphate → 4 PPi + 4 ADP + glycogen(n-1) in the cytosol. rxn90051_c0 (EC 2.4.1.21), encoded by NZ_AP017367_1_2290445_2291911 or NZ_AP017367_1_696892_698196.